Cardiolipin Biosynthesis CL(i-12:0/i-22:0/i-20:0/a-15:0) (SMP0054547, PW055455)

Organism: Homo sapiens
Category: Disease

Summary:
Cardiolipin (CL) is an important component of the inner mitochondrial membrane where it constitutes about 20% of the total lipid composition. It is essential for the optimal function of numerous enzymes that are involved in mitochondrial energy metabolism. (Wikipedia) Cardiolipin biosynthesis occurs mainly in the mitochondria, but there also exists an alternative synthesis route for CDP-diacylglycerol that takes place in the endoplasmic reticulum. This second route may supplement this pathway. All membrane-localized enzymes are coloured dark green in the image. First, dihydroxyacetone phosphate (or glycerone phosphate) from glycolysis is used by the cytosolic enzyme glycerol-3-phosphate dehydrogenase [NAD(+)] to synthesize sn-glycerol 3-phosphate. Second, the mitochondrial outer membrane enzyme glycerol-3-phosphate acyltransferase esterifies an acyl-group to the sn-1 position of sn-glycerol 3-phosphate to form 1-acyl-sn-glycerol 3-phosphate (lysophosphatidic acid or LPA). Third, the enzyme 1-acyl-sn-glycerol-3-phosphate acyltransferase converts LPA into phosphatidic acid (PA or 1,2-diacyl-sn-glycerol 3-phosphate) by esterifying an acyl-group to the sn-2 position of the glycerol backbone. PA is then transferred to the inner mitochondrial membrane to continue cardiolipin synthesis. Fourth, magnesium-dependent phosphatidate cytidylyltransferase catalyzes the conversion of PA into CDP-diacylglycerol. Fifth, CDP-diacylglycerol--glycerol-3-phosphate 3-phosphatidyltransferase synthesizes phosphatidylglycerophosphate (PGP). Sixth, phosphatidylglycerophosphatase and protein-tyrosine phosphatase dephosphorylates PGP to form phosphatidylglycerol (PG). Last, cardiolipin synthase catalyzes the synthesis of cardiolipin by transferring a phosphatidyl group from a second CDP-diacylglycerol to PG. It requires a divalent metal cation cofactor. Newly synthesized cardiolipins undergo remodeling, a process carried out by the enzyme tafazzin. A mutated tafazzin gene disrupts this post-synthetic remodeling and causes Barth syndrome (BTHS), an X-linked human disease (PMID: 16973164). BTHS patients seem to lack acyl specificity and consequently, many potential cardiolipin species can exist (PMID: 16226238).

Steps:
1. NADH + Dihydroxyacetone phosphate + Hydrogen Ion => NAD + Glycerol 3-phosphate; enzyme: Glycerol-3-phosphate dehydrogenase [NAD(+)], cytoplasmic (GPD1)
2. Isododecanoyl-CoA + Glycerol 3-phosphate => Coenzyme A + LPA(i-12:0/0:0); enzyme: Glycerol-3-phosphate acyltransferase 1, mitochondrial (GPAM)
3. LPA(i-12:0/0:0) + Isodocosanoyl-CoA => Coenzyme A + PA(i-12:0/i-22:0); enzyme: 1-acyl-sn-glycerol-3-phosphate acyltransferase epsilon (AGPAT5)
4. PA(i-12:0/i-22:0) + Cytidine triphosphate => CDP-DG(i-12:0/i-22:0) + Pyrophosphate; enzyme: Phosphatidate cytidylyltransferase 2 (CDS2); EC 2.7.7.41
5. CDP-DG(i-12:0/i-22:0) + Glycerol 3-phosphate => Cytidine monophosphate + PGP(i-12:0/i-22:0); enzyme: CDP-diacylglycerol--glycerol-3-phosphate 3-phosphatidyltransferase, mitochondrial (PGS1); EC 2.7.8.5
6. Water + PGP(i-12:0/i-22:0) => PG(i-12:0/i-22:0) + Phosphate; enzyme: Phosphatidylglycerophosphatase and protein-tyrosine phosphatase 1 (PTPMT1)
7. PG(i-12:0/i-22:0) + CDP-DG(i-20:0/a-15:0) => Cytidine monophosphate + CL(i-12:0/i-22:0/i-20:0/a-15:0); enzyme: Cardiolipin synthase (CRLS1)

Linked pathways:
Glycolysis via Dihydroxyacetone phosphate

Proteins:
Phosphatidate cytidylyltransferase 2 (CDS2, O95674); Cardiolipin synthase (CRLS1, Q9UJA2); CDP-diacylglycerol--glycerol-3-phosphate 3-phosphatidyltransferase, mitochondrial (PGS1, Q32NB8); Glycerol-3-phosphate acyltransferase 1, mitochondrial (GPAM, Q9HCL2); Glycerol-3-phosphate dehydrogenase [NAD(+)], cytoplasmic (GPD1, P21695); Phosphatidylglycerophosphatase and protein-tyrosine phosphatase 1 (PTPMT1, Q8WUK0); 1-acyl-sn-glycerol-3-phosphate acyltransferase epsilon (AGPAT5, Q9NUQ2)

Metabolites:
CDP-DG(i-12:0/i-22:0); CDP-DG(i-20:0/a-15:0); CL(i-12:0/i-22:0/i-20:0/a-15:0); Coenzyme A; Cytidine monophosphate; Cytidine triphosphate; Dihydroxyacetone phosphate; Glycerol 3-phosphate; Hydrogen Ion; Isodocosanoyl-CoA; Isododecanoyl-CoA; LPA(i-12:0/0:0); NAD; NADH; PA(i-12:0/i-22:0); PG(i-12:0/i-22:0); PGP(i-12:0/i-22:0); Phosphate; Pyrophosphate; Water

References:
PMID 16678169, PMID 21173190, PMID 22409430, PMID 18238778, PMID 16460752, PMID 24549054, PMID 7772607, PMID 14702039, PMID 17974005